Pathway: Folate biosynthesis - Bacteroides thetaiotaomicron 7330
KEGG pathway btho00790
Organism: Bacteroides thetaiotaomicron 7330 (Prokaryotes > Bacteria > Bacteroidota > Bacteroides)
The steps and any description are KEGG's general ones. This genome's genes are matched to them by orthology.
Class: Metabolism > Metabolism of cofactors and vitamins

Tetrahydrofolate biosynthesis, GTP => THF (module M00126, complete in this genome)
1. GTP => Formamidopyrimidine nucleoside triphosphate. GTP + H2O <=> Formamidopyrimidine nucleoside triphosphate (R00428, EC 3.5.4.16). Catalysed by GTP cyclohydrolase IA: folE (Btheta7330_00524).
2. Formamidopyrimidine nucleoside triphosphate => 2,5-Diaminopyrimidine nucleoside triphosphate. Formamidopyrimidine nucleoside triphosphate + H2O <=> 2,5-Diaminopyrimidine nucleoside triphosphate + Formate (R05046, EC 3.5.4.16). Catalysed by GTP cyclohydrolase IA: folE.
3. 2,5-Diaminopyrimidine nucleoside triphosphate <=> 2,5-Diamino-6-(5'-triphosphoryl-3',4'-trihydroxy-2'-oxopentyl)-amino-4-oxopyrimidine (R05048, EC 3.5.4.16). Catalysed by GTP cyclohydrolase IA: folE.
4. 2,5-Diamino-6-(5'-triphosphoryl-3',4'-trihydroxy-2'-oxopentyl)-amino-4-oxopyrimidine => 7,8-Dihydroneopterin 3'-triphosphate. 7,8-Dihydroneopterin 3'-triphosphate + H2O <=> 2,5-Diamino-6-(5'-triphosphoryl-3',4'-trihydroxy-2'-oxopentyl)-amino-4-oxopyrimidine (R04639, EC 3.5.4.16). Catalysed by GTP cyclohydrolase IA: folE.
5. 7,8-Dihydroneopterin 3'-triphosphate => Dihydroneopterin phosphate. Reaction R04638. No gene is listed for this step.
6. Dihydroneopterin phosphate => 7,8-Dihydroneopterin. Reaction R04621. No gene is listed for this step.
Alternative to steps 5-6: 7,8-Dihydroneopterin 3'-triphosphate => 7,8-Dihydroneopterin. 7,8-Dihydroneopterin 3'-triphosphate + 3 H2O <=> 7,8-Dihydroneopterin + 3 Orthophosphate (R04620, EC 3.1.3.1). Catalysed by alkaline phosphatase: phoB_2 (Btheta7330_04588).
7. 7,8-Dihydroneopterin => 6-(Hydroxymethyl)-7,8-dihydropterin. 7,8-Dihydroneopterin <=> Glycolaldehyde + 6-(Hydroxymethyl)-7,8-dihydropterin (R03504, EC 4.1.2.25). Catalysed by 7,8-dihydroneopterin aldolase/epimerase/oxygenase: folB (Btheta7330_00892).
8. 6-(Hydroxymethyl)-7,8-dihydropterin => 6-Hydroxymethyl-7,8-dihydropterin diphosphate. ATP + 6-(Hydroxymethyl)-7,8-dihydropterin <=> AMP + 6-Hydroxymethyl-7,8-dihydropterin diphosphate (R03503, EC 2.7.6.3). Catalysed by 2-amino-4-hydroxy-6-hydroxymethyldihydropteridine diphosphokinase: Btheta7330_02364, sulD (Btheta7330_05089).
9. From the product of step 7: 6-(Hydroxymethyl)-7,8-dihydropterin => Dihydropteroate. 6-(Hydroxymethyl)-7,8-dihydropterin + 4-Aminobenzoate <=> Dihydropteroate + H2O (R03066, EC 2.5.1.15). Catalysed by dihydropteroate synthase: folP (Btheta7330_04641).
10. From the product of step 8: 6-Hydroxymethyl-7,8-dihydropterin diphosphate => Dihydropteroate. 6-Hydroxymethyl-7,8-dihydropterin diphosphate + 4-Aminobenzoate <=> Diphosphate + Dihydropteroate (R03067, EC 2.5.1.15). Catalysed by dihydropteroate synthase: folP.
11. Dihydropteroate => Dihydrofolate. ATP + Dihydropteroate + L-Glutamate <=> ADP + Orthophosphate + Dihydrofolate (R02237, EC 6.3.2.12, 6.3.2.17). Catalysed by dihydrofolate synthase / folylpolyglutamate synthase: fgs (Btheta7330_01886).
12. Dihydrofolate <=> Tetrahydrofolate. Tetrahydrofolate + NAD+ <=> Dihydrofolate + NADH + H+ (R00936, EC 1.5.1.3). Catalysed by dihydrofolate reductase: folA (Btheta7330_00997). Alternatively: Tetrahydrofolate + NADP+ <=> Dihydrofolate + NADPH + H+ (R00939, EC 1.5.1.3). Catalysed by dihydrofolate reductase: folA.

PreQ1 biosynthesis, GTP => 7-Aminomethyl-7-deazaguanine (module M00988, complete in this genome)
1. GTP => Formamidopyrimidine nucleoside triphosphate. Reaction R00428 (folE), as in step 1 of module M00126.
2. Formamidopyrimidine nucleoside triphosphate => 2,5-Diaminopyrimidine nucleoside triphosphate. Reaction R05046 (folE), as in step 2 of module M00126.
3. 2,5-Diaminopyrimidine nucleoside triphosphate => 2,5-Diamino-6-(5'-triphosphoryl-3',4'-trihydroxy-2'-oxopentyl)-amino-4-oxopyrimidine. Reaction R05048 (folE), as in step 3 of module M00126.
4. 2,5-Diamino-6-(5'-triphosphoryl-3',4'-trihydroxy-2'-oxopentyl)-amino-4-oxopyrimidine => 7,8-Dihydroneopterin 3'-triphosphate. Reaction R04639 (folE), as in step 4 of module M00126.
5. 7,8-Dihydroneopterin 3'-triphosphate => 6-Carboxy-5,6,7,8-tetrahydropterin. 7,8-Dihydroneopterin 3'-triphosphate + H2O <=> 6-Carboxy-5,6,7,8-tetrahydropterin + Acetaldehyde + Triphosphate (R09959, EC 4.1.2.50). Catalysed by 6-pyruvoyltetrahydropterin/6-carboxytetrahydropterin synthase: queD (Btheta7330_03633).
6. 6-Carboxy-5,6,7,8-tetrahydropterin => 7-Carboxy-7-carbaguanine. 6-Carboxy-5,6,7,8-tetrahydropterin <=> 7-Carboxy-7-carbaguanine + Ammonia (R10002, EC 4.3.99.3). Catalysed by 7-carboxy-7-deazaguanine synthase: queE (Btheta7330_03632).
7. 7-Carboxy-7-carbaguanine => 7-Cyano-7-carbaguanine. 2 ATP + Ammonia + 7-Carboxy-7-carbaguanine <=> 2 AMP + 2 Diphosphate + 7-Cyano-7-carbaguanine (R09978, EC 6.3.4.20). Catalysed by 7-cyano-7-deazaguanine synthase: queC (Btheta7330_01500).
8. 7-Cyano-7-carbaguanine => 7-Aminomethyl-7-carbaguanine. 7-Aminomethyl-7-carbaguanine + 2 NADP+ <=> 7-Cyano-7-carbaguanine + 2 NADPH + 2 H+ (R07605, EC 1.7.1.13). Catalysed by 7-cyano-7-deazaguanine reductase: queF (Btheta7330_01503).

Further reactions
GTP => 2,5-Diamino-6-(5-phospho-D-ribosylamino)pyrimidin-4(3H)-one. GTP + 4 H2O <=> Formate + 2,5-Diamino-6-(5-phospho-D-ribosylamino)pyrimidin-4(3H)-one + 2 Orthophosphate (R00425, EC 3.5.4.25). Catalysed by 3,4-dihydroxy 2-butanone 4-phosphate synthase / GTP cyclohydrolase II: ribBA (Btheta7330_00672).
7,8-Dihydroneopterin 3'-triphosphate => 6-Pyruvoyltetrahydropterin. 7,8-Dihydroneopterin 3'-triphosphate <=> 6-Pyruvoyltetrahydropterin + Triphosphate (R04286, EC 4.2.3.12). Catalysed by 6-pyruvoyltetrahydropterin/6-carboxytetrahydropterin synthase: queD.
7,8-Dihydroneopterin => 7,8-Dihydroxanthopterin. 7,8-Dihydroneopterin + Oxygen <=> 7,8-Dihydroxanthopterin + Formate + Glycolaldehyde (R11037, EC 1.13.11.81). Catalysed by 7,8-dihydroneopterin aldolase/epimerase/oxygenase: folB.
7,8-Dihydroneopterin <=> 7,8-Dihydromonapterin (R11073, EC 5.1.99.8). Catalysed by 7,8-dihydroneopterin aldolase/epimerase/oxygenase: folB.
4-(beta-D-Ribofuranosyl)aniline 5'-phosphate + 6-Hydroxymethyl-7,8-dihydropterin diphosphate => N-[(7,8-Dihydropterin-6-yl)methyl]-4-(beta-D-ribofuranosyl)aniline 5'-phosphate. 6-Hydroxymethyl-7,8-dihydropterin diphosphate + 4-(beta-D-Ribofuranosyl)aniline 5'-phosphate <=> N-[(7,8-Dihydropterin-6-yl)methyl]-4-(beta-D-ribofuranosyl)aniline 5'-phosphate + Diphosphate (R10339, EC 2.5.1.105). Catalysed by 7,8-dihydropterin-6-yl-methyl-4-(beta-D-ribofuranosyl)aminobenzene 5'-phosphate synthase: Btheta7330_01808.
Dihydrofolate <=> Folate. Dihydrofolate + NAD+ <=> Folate + NADH + H+ (R02235, EC 1.5.1.3). Catalysed by dihydrofolate reductase: folA.
Folate => Tetrahydrofolate. Tetrahydrofolate + 2 NAD+ <=> Folate + 2 NADH + 2 H+ (R00937, EC 1.5.1.3). Catalysed by dihydrofolate reductase: folA.
Tetrahydrofolate <=> THF-L-glutamate. ATP + Tetrahydrofolate + L-Glutamate <=> ADP + Orthophosphate + THF-L-glutamate (R00942, EC 6.3.2.17). Catalysed by dihydrofolate synthase / folylpolyglutamate synthase: fgs.
Folate => Tetrahydrofolate. Tetrahydrofolate + 2 NADP+ <=> Folate + 2 NADPH + 2 H+ (R00940, EC 1.5.1.3). Catalysed by dihydrofolate reductase: folA.
Dihydrofolate <=> Folate. Dihydrofolate + NADP+ <=> Folate + NADPH + H+ (R02236, EC 1.5.1.3). Catalysed by dihydrofolate reductase: folA.
7,8-Dihydrobiopterin => Tetrahydrobiopterin. Tetrahydrobiopterin + NADP+ <=> 7,8-Dihydrobiopterin + NADPH + H+ (R11765, EC 1.5.1.3). Catalysed by dihydrofolate reductase: folA.
Chorismate => 4-Amino-4-deoxychorismate. Chorismate + L-Glutamine <=> 4-Amino-4-deoxychorismate + L-Glutamate (R01716, EC 2.6.1.85). Catalysed by para-aminobenzoate synthetase component I: pabB (Btheta7330_02390).
4-Amino-4-deoxychorismate => 4-Aminobenzoate. 4-Amino-4-deoxychorismate <=> 4-Aminobenzoate + Pyruvate (R05553, EC 4.1.3.38). Catalysed by 4-amino-4-deoxychorismate lyase: Btheta7330_02391.
THF-polyglutamate <=> THF-polyglutamate. ATP + THF-polyglutamate(n) + L-Glutamate <=> ADP + Orthophosphate + THF-polyglutamate(n+1) (R04241, EC 6.3.2.17). Catalysed by dihydrofolate synthase / folylpolyglutamate synthase: fgs.

Modules complete in this genome
Tetrahydrofolate biosynthesis, GTP => THF (M00126)
PreQ1 biosynthesis, GTP => 7-Aminomethyl-7-deazaguanine (M00988)
